Propanoate metabolism in an organism or community that the file does not name
Subsystem of SRR9206184.asm1 (Gibbons-Lab/2021_microbiome_course_data), a genome-scale metabolic model of an organism or community that the file does not name. It holds 4 reactions and 4 genes.
The model file names no subsystems; reactions are grouped by the subsystem or pathway that their identifiers have in BiGG, VMH, KEGG or MetaCyc, so a group may be only a fragment of its pathway.

- ATP + CoA + Propionate (n-C3:0) → AMP + Propanoyl-CoA + Diphosphate in the cytosol. Acetyl-CoA synthase (propionate) (EC 6.2.1.17), encoded by k141_115_9. MetaNetX MNXR95222.
- CoA + Propionyladenylate ⇌ AMP + Propanoyl-CoA in the cytosol. PACPT_1, encoded by k141_115_9.
- ATP + Bicarbonate + Propanoyl-CoA → ADP + H+ + (S)-Methylmalonyl-CoA + Phosphate in the cytosol. Propionyl-CoA carboxylase (EC 6.4.1.3), encoded by k141_104_25 or k141_126_27 or k141_49_60. Rhea 23720, 23721; KEGG R01859; MetaNetX MNXR103100.
- ATP + Propionate (n-C3:0) ⇌ Propionyladenylate + Diphosphate in the cytosol. APAT_1, encoded by k141_115_9.